Glycine and Serine Metabolism in Fusobacterium nucleatum subsp nucleatum ATCC 25586
Subsystem of EMBL GEMs Fusobacterium nucleatum subsp nucleatum ATCC 25586, a genome-scale metabolic model of Fusobacterium nucleatum subsp nucleatum ATCC 25586. It holds 6 reactions and 9 genes.
The model file names no subsystems; reactions are grouped by the subsystem or pathway that their identifiers have in BiGG, VMH, KEGG or MetaCyc, so a group may be only a fragment of its pathway.

1. D-serine dehydrogenase
   NADP+ + D-Serine ⇌ 2-Aminomalonate semialdehyde + H+ + NADPH  (cytosol)
   Genes: NP_603123.1 or NP_603796.1

2. L-serine dehydrogenase, EC 1.1.1.276
   NADP+ + L-Serine ⇌ 2-Aminomalonate semialdehyde + H+ + NADPH  (cytosol)
   Genes: NP_603123.1 or NP_603796.1 or NP_604327.1

3. Glycine C-acetyltransferase, EC 2.3.1.37
   Acetyl-CoA + Glycine ⇌ L-2-Amino-3-oxobutanoate + CoA  (cytosol)
   Genes: NP_603746.1

4. Phosphoserine phosphatase (L-serine), EC 3.1.3.3
   H2O + O-Phospho-L-serine → Phosphate + L-Serine  (cytosol)
   Genes: NP_603789.1

5. L-serine deaminase, EC 4.3.1.19
   L-Serine → Ammonium + Pyruvate  (cytosol)
   Genes: NP_602779.1 or NP_604003.1 or NP_604305.1

6. D-serine deaminase, EC 4.3.1.18
   D-Serine → Ammonium + Pyruvate  (cytosol)
   Genes: NP_603450.1